Cholesterol metabolism in Lactobacillus crispatus ST1
Subsystem of AGORA2 Lactobacillus crispatus ST1, a genome-scale metabolic model of Lactobacillus crispatus ST1, version 2.01. It holds 4 reactions and 3 genes.
Reactions are grouped by the subsystem they have in other AGORA2 strains.

- Dimethylallyl diphosphate + Isopentenyl diphosphate => Geranyl diphosphate + Diphosphate in the cytoplasm. Dimethylallyltranstransferase (EC 2.5.1.1), encoded by unknown gene and LCRIS_RS06675 and unknown genes. Rhea 22411; KEGG R01658; MetaNetX MNXR97512.
- Geranyl diphosphate + Isopentenyl diphosphate => Farnesyl diphosphate + Diphosphate in the cytoplasm. Geranyltranstransferase (EC 2.5.1.10), encoded by unknown genes and LCRIS_RS06675 and unknown gene) or LCRIS_RS06675. Rhea 19364; KEGG R02003; MetaNetX MNXR99634.
- Farnesyl diphosphate + Isopentenyl diphosphate => 2-trans,6-trans,10-trans-geranylgeranyl diphosphate(3-) + Diphosphate in the cytoplasm. Farnesyltranstransferase (EC 2.5.1.29), encoded by LCRIS_RS08130. MetaNetX MNXR55435.
- Farnesyl diphosphate + Isopentenyl diphosphate => Diphosphate + trans,trans,cis-Geranylgeranyl diphosphate in the cytoplasm. Farnesyltranstransferase (Trans, Trans, Cis-Geranylgeranyl Diphosphate-Generating) (EC 2.5.1.-), encoded by LCRIS_RS06385. MetaNetX MNXR99666.

Genes: LCRIS_RS06675, LCRIS_RS08130, LCRIS_RS06385